Metabolism of other amino acids in Homo sapiens
Subsystem of blankName (saracardoso/Metabolic_Models), a genome-scale metabolic model of Homo sapiens. It holds 12 reactions and 9 genes.

1. MAR07128, EC 2.7.7.4
   ATP + H+ + selenate → adenylylselenate + PPi  (cytosol)
   Genes: PAPSS1 or PAPSS2 Closed in the default model.

2. MAR07129, EC 2.7.1.25
   adenylylselenate + ATP → 3-phosphoadenylylselenate + ADP + H+  (cytosol)
   Genes: PAPSS1 or PAPSS2 Closed in the default model.

3. MAR07130
   3-phosphoadenylylselenate + NADPH → H+ + NADP+ + PAP + selenite  (cytosol) Closed in the default model.

4. MAR07131, EC 1.8.1.9
   4 H+ + 3 NADPH + selenite → 3 H2O + 3 NADP+ + selenide  (cytosol)
   Genes: TXNRD2 or TXNRD3 or TXNRD1 Closed in the default model.

5. MAR07133, EC 4.4.1.16
   alanine + H+ + pyridoxal-phosphate + selenide → pyridoxine-phosphate + selenocysteine  (cytosol)
   Genes: SCLY Closed in the default model.

6. MAR07137, EC 4.4.1.1
   H2O + selenomethionine ⇌ 2-oxobutyrate + H+ + methaneselenol + NH3  (cytosol)
   Genes: CTH

7. MAR07140, EC 2.1.1.9
   H+ + SAH + se-methyl-L-selenocysteine → SAM + selenocysteine  (cytosol) Closed in the default model.

8. MAR07141, EC 4.4.1.16
   H2O + se-methyl-L-selenocysteine → H+ + methaneselenol + NH3 + pyruvate  (cytosol)
   Genes: SCLY Closed in the default model.

9. MAR07647, EC 1.4.3.3
   D-alanine + H2O + O2 → H+ + H2O2 + NH3 + pyruvate  (peroxisome)
   Genes: DAO Closed in the default model.

10. MAR08689, EC 1.4.3.3
   D-arginine + H2O + O2 → 5-guanidino-2-oxopentanoate + H+ + H2O2 + NH3  (peroxisome)
   Genes: DAO

11. MAR08690, EC 1.4.3.3
   D-ornithine + H2O + O2 → 5-amino-2-oxopentanoic acid + H+ + H2O2 + NH3  (peroxisome)
   Genes: DAO

12. MAR13083
   H+ + hypotaurine + NADH + O2 → H2O + NAD+ + taurine  (cytosol)
   Genes: FMO1
   Evidence: PMID 32156684

Genes: PAPSS1, PAPSS2, TXNRD2, TXNRD3, TXNRD1, SCLY, CTH, DAO, FMO1